Inositol phosphate metabolism - Enterococcus faecalis OG1RF
KEGG pathway efi00562
Organism: Enterococcus faecalis OG1RF (Prokaryotes > Bacteria > Bacilli > Enterococcus)
Genes are placed on KEGG's reference pathway by orthology. The organism may not use every step.
Class: Metabolism > Carbohydrate metabolism

Reactions
- 1D-myo-Inositol 3-phosphate => myo-Inositol. 1D-myo-Inositol 3-phosphate + H2O <=> myo-Inositol + Orthophosphate (R01187, EC 3.1.3.25). Catalysed by myo-inositol-1(or 4)-monophosphatase: suhB (OG1RF_11893).
- Inositol 1-phosphate => myo-Inositol. Inositol 1-phosphate + H2O <=> myo-Inositol + Orthophosphate (R01185, EC 3.1.3.25). Catalysed by myo-inositol-1(or 4)-monophosphatase: suhB.
- myo-Inositol <=> 2,4,6/3,5-Pentahydroxycyclohexanone. myo-Inositol + NAD+ <=> 2,4,6/3,5-Pentahydroxycyclohexanone + NADH + H+ (R01183, EC 1.1.1.18). Catalysed by myo-inositol 2-dehydrogenase / D-chiro-inositol 1-dehydrogenase: iolG (OG1RF_11783), iolG2 (OG1RF_11784).
- 2,4,6/3,5-Pentahydroxycyclohexanone <=> 3D-3,5/4-Trihydroxycyclohexane-1,2-dione. 2,4,6/3,5-Pentahydroxycyclohexanone <=> 3D-3,5/4-Trihydroxycyclohexane-1,2-dione + H2O (R02782, EC 4.2.1.44). Catalysed by inosose dehydratase: iolE (OG1RF_11782).
- 3D-3,5/4-Trihydroxycyclohexane-1,2-dione => 5-Deoxy-D-glucuronate. 3D-3,5/4-Trihydroxycyclohexane-1,2-dione + H2O <=> 5-Deoxy-D-glucuronate (R08603, EC 3.7.1.22). Catalysed by 3D-(3,5/4)-trihydroxycyclohexane-1,2-dione acylhydrolase (decyclizing): iolD (OG1RF_11787).
- 5-Deoxy-D-glucuronate <=> 2-Deoxy-5-keto-D-gluconic acid (R08503, EC 5.3.1.30). Catalysed by 5-deoxy-glucuronate isomerase: iolB (OG1RF_11786).
- 2-Deoxy-5-keto-D-gluconic acid => 2-Deoxy-5-keto-D-gluconic acid 6-phosphate. 2-Deoxy-5-keto-D-gluconic acid + ATP <=> 2-Deoxy-5-keto-D-gluconic acid 6-phosphate + ADP (R05661, EC 2.7.1.92). Catalysed by 5-dehydro-2-deoxygluconokinase: iolC (OG1RF_11788).
- 3-Oxopropanoate => Acetyl-CoA. 3-Oxopropanoate + CoA + NAD+ <=> Acetyl-CoA + CO2 + NADH + H+ (R00705, EC 1.2.1.18, 1.2.1.27). Catalysed by malonate-semialdehyde dehydrogenase (acetylating) / methylmalonate-semialdehyde dehydrogenase: iolA2 (OG1RF_11785).
- 3-Oxopropanoate => Acetyl-CoA. 3-Oxopropanoate + CoA + NADP+ <=> Acetyl-CoA + CO2 + NADPH + H+ (R00706, EC 1.2.1.18). Catalysed by malonate-semialdehyde dehydrogenase (acetylating) / methylmalonate-semialdehyde dehydrogenase: iolA2.
- Glycerone phosphate => D-Glyceraldehyde 3-phosphate. D-Glyceraldehyde 3-phosphate <=> Glycerone phosphate (R01015, EC 5.3.1.1). Catalysed by triosephosphate isomerase (TIM): tpiA (OG1RF_11624).
- myo-Inositol 4-phosphate => myo-Inositol. myo-Inositol 4-phosphate + H2O <=> myo-Inositol + Orthophosphate (R01186, EC 3.1.3.25). Catalysed by myo-inositol-1(or 4)-monophosphatase: suhB.
- 1D-chiro-Inositol <=> 1-Keto-D-chiro-inositol. 1D-chiro-Inositol + NAD+ <=> 1-Keto-D-chiro-inositol + NADH + H+ (R09951, EC 1.1.1.369). Catalysed by myo-inositol 2-dehydrogenase / D-chiro-inositol 1-dehydrogenase: iolG, iolG2.
